# Cardiolipin Biosynthesis CL(14:0/i-15:0/20:0/i-21:0) (SMP0203398)

Organism: Homo sapiens
Category: Metabolic

## Summary
Cardiolipin (CL) is an important component of the inner mitochondrial membrane where it constitutes about 20% of the total lipid composition. It is essential for the optimal function of numerous enzymes that are involved in mitochondrial energy metabolism (Wikipedia). Cardiolipin biosynthesis occurs mainly in the mitochondria, but there also exists an alternative synthesis route for CDP-diacylglycerol that takes place in the endoplasmic reticulum. This second route may supplement this pathway. All membrane-localized enzymes are coloured dark green in the image. First, dihydroxyacetone phosphate (or glycerone phosphate) from glycolysis is used by the cytosolic enzyme glycerol-3-phosphate dehydrogenase [NAD(+)] to synthesize sn-glycerol 3-phosphate. Second, the mitochondrial outer membrane enzyme glycerol-3-phosphate acyltransferase esterifies an acyl-group to the sn-1 position of sn-glycerol 3-phosphate to form 1-acyl-sn-glycerol 3-phosphate (lysophosphatidic acid or LPA). Third, the enzyme 1-acyl-sn-glycerol-3-phosphate acyltransferase converts LPA into phosphatidic acid (PA or 1,2-diacyl-sn-glycerol 3-phosphate) by esterifying an acyl-group to the sn-2 position of the glycerol backbone. PA is then transferred to the inner mitochondrial membrane to continue cardiolipin synthesis. Fourth, magnesium-dependent phosphatidate cytidylyltransferase catalyzes the conversion of PA into CDP-diacylglycerol. Fifth, CDP-diacylglycerol--glycerol-3-phosphate 3-phosphatidyltransferase synthesizes phosphatidylglycerophosphate (PGP). Sixth, phosphatidylglycerophosphatase and protein-tyrosine phosphatase dephosphorylates PGP to form phosphatidylglycerol (PG). Last, cardiolipin synthase catalyzes the synthesis of cardiolipin by transferring a phosphatidyl group from a second CDP-diacylglycerol to PG. It requires a divalent metal cation cofactor.

## References
PMID 16678169, PMID 21173190, PMID 22409430, PMID 18238778, PMID 16460752, PMID 24549054, PMID 7772607, PMID 14702039, PMID 17974005